1841868.3 (emmamglass/ProbioticsAndWomensHealth): Alanine, aspartate and glutamate metabolism
Organism: Provencibacterium massiliense
17 reactions and 32 genes.
The model file names no subsystems; reactions are grouped by the subsystem or pathway that their identifiers have in BiGG, VMH, KEGG or MetaCyc, so a group may be only a fragment of its pathway.
The model names genes by KEGG entries, such as cpo:COPRO5265_1326. These are probably homologs, not this organism's own genes.

- 2-Oxosuccinamate + H2O <=> Oxaloacetate + NH3 in the cytosol. 2-Oxosuccinamate amidohydrolase (EC 3.5.1.-, 3.5.1.3), encoded by cpo:COPRO5265_1326 or fva:FV113G1_01740 or dru:Desru_1566 or ere:EUBREC_0634 or liv:LIV_1724.
- 2-Oxoglutaramate + H2O <=> NH3 + 2-Oxoglutarate in the cytosol. 2-Oxoglutaramate amidohydrolase (EC 3.5.1.-, 3.5.1.111, 3.5.1.3), encoded by cpo:COPRO5265_1326 or fva:FV113G1_01740 or dru:Desru_1566 or ere:EUBREC_0634 or liv:LIV_1724.
- H2O + NADP + L-Glutamate <=> NADPH + NH3 + 2-Oxoglutarate + H+ in the cytosol. Glutamate Dehydrogenase 2 (EC 1.4.1.3, 1.4.1.4), encoded by rch:RUM_23110 or cpro:CPRO_29130 or clj:CLJU_c37240.
- 2-Oxoglutarate + L-Alanine <=> Pyruvate + L-Glutamate in the cytosol. ALT (EC 2.6.1.2), encoded by lrn:CMV25_06685.
- ATP + NH3 + L-Glutamate => ADP + Phosphate + L-Glutamine + H+ in the cytosol. Glutamate-Ammonia Ligase (EC 6.3.1.2), encoded by ctx:Clo1313_2303 or ccel:CCDG5_0790 or cth:Cthe_0202.
- H2O + L-Glutamine => NH3 + L-Glutamate in the cytosol. GLUN (EC 3.5.1.2, 3.5.1.38, 6.3.5.4), encoded by haxi:HAALTHF_04080n or rch:RUM_18730 or ruj:E5Z56_07315 or drs:DEHRE_04280 or eha:Ethha_0016 or ctc:CTC_01706.
- L-Glutamine + D-fructose-6-phosphate <=> D-Glucosamine phosphate + L-Glutamate in the cytosol. Glucosamine--Fructose-6-Phosphate Aminotransferase (Isomerizing) (EC 2.6.1.16), encoded by cap:CLDAP_23110 or fpla:A4U99_12075 or sdl:Sdel_1689 or tex:Teth514_0950.
- NADP + 2 L-Glutamate <=> NADPH + 2-Oxoglutarate + L-Glutamine + H+ in the cytosol. GOGAT (EC 1.4.1.13), encoded by cpro:CPRO_29130 or clj:CLJU_c37240.
- H2O + NADP + 4-Oxobutanoate <=> NADPH + Succinate + 2 H+ in the cytosol. Succinate-Semialdehyde Dehydrogenase (Nad(P)+) (EC 1.2.1.16, 1.2.1.79), encoded by acac:EYQ97_08325 or pnp:IJ22_14300.
- H2O + NAD + 4-Oxobutanoate <=> NADH + Succinate + 2 H+ in the cytosol. Succinate-semialdehyde dehydrogenase (EC 1.2.1.16, 1.2.1.24), encoded by acac:EYQ97_08325 or pnp:IJ22_14300.
- ATP + NH3 + L-Aspartate => L-Asparagine + PPi + AMP + 2 H+ in the cytosol. L-Aspartate:ammonia ligase (AMP-forming) (EC 6.3.1.1, 6.3.5.4), encoded by crs:FQB35_10215.
- H2O + L-Asparagine => NH3 + L-Aspartate in the cytosol. ASNN (EC 3.5.1.1, 3.5.1.38), encoded by ruk:A4V00_11810 or pser:ABRG53_1355.
- L-Aspartate <=> D-Aspartate in the cytosol. Aspartate Racemase (EC 5.1.1.13), encoded by tli:Tlie_0020.
- H2O + O2 + L-Aspartate => NH3 + H2O2 + Oxaloacetate in the cytosol. L-ASPARTATE-OXIDASE-RXN (EC 1.4.3.16, 1.4.3.2), encoded by ttn:TTX_0293.
- ATP + L-Aspartate + Citrulline => PPi + AMP + 2 H+ + L-Argininosuccinate in the cytosol. ARGSS (EC 6.3.4.5), encoded by ccel:CCDG5_1715.
- L-Argininosuccinate <=> Fumarate + L-Arginine in the cytosol. 2-(Nomega-L-arginino)succinate arginine-lyase (fumarate-forming) (EC 4.3.2.1), encoded by ccel:CCDG5_1714.
- L-Aspartate <=> NH3 + Fumarate in the cytosol. L-Aspartate ammonia-lyase (EC 3.5.1.38, 4.3.1.1), encoded by slr:L21SP2_1966.